One subsystem of filtered-Reactions.tbl (DriesClose/Validation-PaRMMoSaHN), a genome-scale metabolic model of an organism or community that the file does not name: 6 reactions and 1 gene.

- H2O + Taurocholate -> Taurine + Cholate in the extracellular space. Taurocholate amidohydrolase (EC 3.5.1.74), encoded by EGBHEG_13445.
- H2O + Glycochenodeoxycholate -> Glycine + Chenodiol in the extracellular space. Glycochenodeoxycholate amidohydrolase (EC 3.5.1.24), encoded by EGBHEG_13445.
- H2O + Taurochenodeoxycholate -> Taurine + Chenodiol in the extracellular space. chenodeoxycholoyltaurine amidohydrolase (EC 3.5.1.74), encoded by EGBHEG_13445.
- H2O + Glycodeoxycholate <-> Glycine + Deoxycholate in the cytosol. Glycodeoxycholate amidohydrolase (EC 3.5.1.24), encoded by EGBHEG_13445.
- H2O + Taurodeoxycholate <-> Taurine + Deoxycholate in the cytosol. Taurodeoxycholate amidohydrolase (EC 3.5.1.24), encoded by EGBHEG_13445.
- H2O + Glycocholate -> Cholate + Glycine in the extracellular space. Glycocholate amidohydrolase (EC 3.5.1.24), encoded by EGBHEG_13445.

Subsystem: bile acids deconjugation